One subsystem of Lactobacillus plantarum strain Nizo2257 (Tjmoutinho/Lactobacillus), a genome-scale metabolic model of Lactiplantibacillus plantarum: 13 reactions and 20 genes.
The model file names no subsystems; reactions are grouped by the subsystem or pathway that their identifiers have in BiGG, VMH, KEGG or MetaCyc, so a group may be only a fragment of its pathway.

- ATP + D-Ribose <-> ADP + H+ + ribose-5-phosphate in the cytosol. ATP:D-ribose 5-phosphotransferase (EC 2.7.1.15), encoded by 1590_._232_._peg_._2681 or 1590_._232_._peg_._301.
- ATP + ribose-5-phosphate <-> AMP + H+ + PRPP in the cytosol. ATP:D-ribose-5-phosphate diphosphotransferase (EC 2.7.6.1), encoded by 1590_._232_._peg_._484 or 1590_._232_._peg_._740.
- Glyceraldehyde3-phosphate + Sedoheptulose7-phosphate <-> ribose-5-phosphate + D-Xylulose5-phosphate in the cytosol. Sedoheptulose-7-phosphate:D-glyceraldehyde-3-phosphate glycolaldehyde transferase (EC 2.2.1.1), encoded by 1590_._232_._peg_._2030 or 1590_._232_._peg_._330 or 1590_._232_._peg_._331.
- Ribose 1-phosphate <-> ribose-5-phosphate in the cytosol. D-Ribose 1,5-phosphomutase (EC 5.4.2.2, 5.4.2.7), encoded by 1590_._232_._peg_._2521 or 1590_._232_._peg_._2551 or 1590_._232_._peg_._2995.
- D-Ribulose5-phosphate <-> D-Xylulose5-phosphate in the cytosol. D-Ribulose-5-phosphate 3-epimerase (EC 5.1.3.1), encoded by 1590_._232_._peg_._1719.
- Phosphate + D-Xylulose5-phosphate -> H2O + Glyceraldehyde3-phosphate + Acetylphosphate in the cytosol. D-Xylulose 5-phosphate D-glyceraldehyde-3-phosphate-lyase (adding phosphate; acetyl-phosphate-forming) (EC 4.1.2.22, 4.1.2.9), encoded by 1590_._232_._peg_._2042 or 1590_._232_._peg_._2279.
- Glyceraldehyde3-phosphate + Sedoheptulose7-phosphate <-> D-fructose-6-phosphate + D-Erythrose4-phosphate in the cytosol. sedoheptulose-7-phosphate:D-glyceraldehyde-3-phosphate glyceronetransferase (EC 2.2.1.2), encoded by 1590_._232_._peg_._2031.
- ATP + 2-keto-3-deoxygluconate <-> ADP + H+ + 2-Keto-3-deoxy-6-phosphogluconate in the cytosol. ATP:2-dehydro-3-deoxy-D-gluconate 6-phosphotransferase (EC 2.7.1.178, 2.7.1.45), encoded by 1590_._232_._peg_._3178.
- ADP + H+ + deoxyribose-5-phosphate <-> ATP + Thyminose in the cytosol. Deoxyribokinase (EC 2.7.1.15), encoded by 1590_._232_._peg_._2681 or 1590_._232_._peg_._301.
- ATP + GLCN <-> ADP + H+ + 6-Phospho-D-gluconate in the cytosol. ATP:D-Gluconate 6-phosphotransferase (EC 2.7.1.12), encoded by 1590_._232_._peg_._2494 or 1590_._232_._peg_._2494.
- NADP + 6-Phospho-D-gluconate -> NADPH + CO2 + D-Ribulose5-phosphate in the cytosol. 6-Phospho-D-gluconate:NADP+ 2-oxidoreductase (decarboxylating) (EC 1.1.1.351, 1.1.1.44), encoded by 1590_._232_._peg_._1790 or 1590_._232_._peg_._2495.
- NADP + beta-D-Glucose 6-phosphate <-> NADPH + H+ + 6-phospho-D-glucono-1-5-lactone in the cytosol. beta-D-Glucose-6-phosphate:NADP+ 1-oxoreductase (EC 1.1.1.49), encoded by 1590_._232_._peg_._2259.
- H2O + 6-phospho-D-glucono-1-5-lactone -> H+ + 6-Phospho-D-gluconate in the cytosol. 6-Phospho-D-glucono-1,5-lactone lactonohydrolase (EC 3.1.1.31), encoded by 1590_._232_._peg_._2065.

Genes: 1590_._232_._peg_._2681, 1590_._232_._peg_._301, 1590_._232_._peg_._3178, 1590_._232_._peg_._1719, 1590_._232_._peg_._2065, 1590_._232_._peg_._2031, 1590_._232_._peg_._484, 1590_._232_._peg_._740, 1590_._232_._peg_._1790, 1590_._232_._peg_._2495, 1590_._232_._peg_._2042, 1590_._232_._peg_._2279, 1590_._232_._peg_._2030, 1590_._232_._peg_._330, 1590_._232_._peg_._331, 1590_._232_._peg_._2494, 1590_._232_._peg_._2259, 1590_._232_._peg_._2521, 1590_._232_._peg_._2551, 1590_._232_._peg_._2995

Subsystem: Pentose phosphate pathway